SRR9275288.asm1 (Gibbons-Lab/2021_microbiome_course_data): Alanine and Aspartate Metabolism
Organism: an organism or community that the file does not name
7 reactions and 11 genes.
The model file names no subsystems; reactions are grouped by the subsystem or pathway that their identifiers have in BiGG, VMH, KEGG or MetaCyc, so a group may be only a fragment of its pathway.

- L-Alanine <-> D-Alanine in the cytosol. Alanine racemase (EC 5.1.1.1), encoded by k141_21_33 or k141_23_183. Rhea 20249, 20250; KEGG R00401; MetaNetX MNXR95693.
- 2-Oxoglutarate + L-Alanine <-> L-Glutamate + Pyruvate in the cytosol. L-alanine transaminase (EC 2.6.1.2), encoded by k141_41_240 or k141_43_12. Rhea 19453, 19454; KEGG R00258; MetaNetX MNXR95698.
- 2-Oxoglutarate + L-Aspartate <-> L-Glutamate + Oxaloacetate in the cytosol. Aspartate transaminase (EC 2.6.1.1), encoded by k141_19_12 or k141_19_62 or k141_41_240 or k141_43_12. Rhea 21824, 21825; KEGG R00355; MetaNetX MNXR96079.
- D-Aspartate <-> L-Aspartate in the cytosol. Aspartate racemase (EC 5.1.1.13), encoded by k141_39_251. Rhea 14973, 14974; KEGG R00491; MetaNetX MNXR96097.
- L-Aspartate + ATP + L-Glutamine + H2O -> AMP + L-Asparagine + L-Glutamate + H+ + Diphosphate in the cytosol. Asparagine synthase (glutamine-hydrolysing) (EC 6.3.5.4), encoded by k141_39_241 or k141_41_155. Rhea 12228, 12229; KEGG R00578; MetaNetX MNXR96059.
- L-Asparagine + H2O -> L-Aspartate + Ammonium in the cytosol. L-asparaginase (EC 3.5.1.1, 3.5.1.38, 3.5.5.4), encoded by k141_24_65 or k141_39_241 or k141_39_377 or k141_41_155. Rhea 21016, 21017; KEGG R00485; MetaNetX MNXR96056.
- L-Aspartate + ATP + Ammonium -> AMP + L-Asparagine + H+ + Diphosphate in the cytosol. Asparagine synthetase (EC 6.3.1.1, 6.3.5.4), encoded by k141_39_241. Rhea 11372, 11373; KEGG R00483; MetaNetX MNXR96060.